One subsystem of Empty model structure (qLSLab/integrate), a genome-scale metabolic model of an organism or community that the file does not name: 10 reactions and 11 genes.
The model file names no subsystems; reactions are grouped by the subsystem or pathway that their identifiers have in BiGG, VMH, KEGG or MetaCyc, so a group may be only a fragment of its pathway.

- ATPc + cysteinec + glutamatec => ADPc + gammaglutamylcysteinec + Hc + Pic in the cytosol. GCL (EC 6.3.2.2), encoded by G_ENSG00000001084 [HGNC:4311] and G_ENSG00000023909 [HGNC:4312].
- ATPc + gammaglutamylcysteinec + glycinec => ADPc + GSHc + Hc + Pic in the cytosol. GSS (EC 6.3.2.3), encoded by G_ENSG00000100983 [HGNC:4624].
- GSSGc + Hc + NADPHc => 2 GSHc + NADPc in the cytosol. cGSRnadph (EC 1.8.1.7), encoded by G_ENSG00000104687 [HGNC:4623].
- dihydrofolatec + Hc + NADPHc <=> NADPc + THFc in the cytosol. cDHFR2 (EC 1.5.1.3), encoded by G_ENSG00000228716 [HGNC:2861].
- ATPc + FMNc + Hc => FADc + Ppic in the cytosol. FLAD1 (EC 2.7.7.2), encoded by G_ENSG00000160688 [HGNC:24671].
- aspartatec + Hc => bAlac + CO2c in the cytosol. Aspartate 1-decarboxylase (EC 4.1.1.11, 4.1.1.15), encoded by G_ENSG00000128683 [HGNC:4092].
- ATPc + riboflavinc => ADPc + FMNc + Hc in the cytosol. RFK (EC 2.7.1.26), encoded by G_ENSG00000135002 [HGNC:30324].
- isopentenylpPPc <=> Dimethylallyl diphosphate in the cytosol. Isopentenyl-diphosphate D-isomerase (EC 5.3.3.2), encoded by G_ENSG00000067064 [HGNC:5387] or G_ENSG00000148377 [HGNC:23487].
- Dimethylallyl diphosphate + isopentenylpPPc => Geranyl diphosphate + Ppic in the cytosol. Dimethylallyltranstransferase (EC 2.5.1.1), encoded by G_ENSG00000152904 [HGNC:4249].
- Geranyl diphosphate + isopentenylpPPc => farnesylPPc + Ppic in the cytosol. Geranyltranstransferase (EC 2.5.1.10), encoded by G_ENSG00000152904 [HGNC:4249].

Genes: G_ENSG00000001084, G_ENSG00000023909, G_ENSG00000100983, G_ENSG00000104687, G_ENSG00000135002, G_ENSG00000160688, G_ENSG00000228716, G_ENSG00000067064, G_ENSG00000148377, G_ENSG00000152904, G_ENSG00000128683

Subsystem: Cofactor and Prosthetic Group Biosynthesis